model_spneumoniaeR6 (BioSystemsUM/biomeneco): Nicotinate and nicotinamide metabolism
Organism: an organism or community that the file does not name
9 reactions and 7 genes.

1. ATP+NAD+=>ADP+NADP+ (R00104_C3_in), EC 2.7.1.23
   ATP + NAD+ => NADP+ + ADP  (inlasmic)
   Genes: ppnK
   KEGG R00104

2. ATP+NicotinamideD-ribonucleotide+H+=>Diphosphate+NAD+ (R00137_C3_in), EC 2.7.7.1, 2.7.7.18
   Nicotinamide D-ribonucleotide + H+ + ATP => Diphosphate + NAD+  (inlasmic)
   Genes: nadD
   KEGG R00137

3. NicotinamideD-ribonucleotide+H2O+H+<=>Nicotinamide-beta-riboside+Orthophosphate (R02323_C3_in), EC 3.1.3.5
   H2O + Nicotinamide D-ribonucleotide + H+ <=> Nicotinamide-beta-riboside + Orthophosphate  (inlasmic)
   Genes: spr1057
   KEGG R02323

4. Nicotinamide-beta-riboside+Orthophosphate<=>Nicotinamide+alpha-D-Ribose1-phosphate+H+ (R02294_C3_in), EC 2.4.2.1
   Nicotinamide-beta-riboside + Orthophosphate <=> H+ + alpha-D-Ribose 1-phosphate + Nicotinamide  (inlasmic)
   Genes: pnp or deoD
   KEGG R02294

5. NicotinateD-ribonucleoside+Orthophosphate<=>Nicotinate+alpha-D-Ribose1-phosphate+H+ (R02295_C3_in), EC 2.4.2.1
   Nicotinate D-ribonucleoside + Orthophosphate <=> Nicotinate + H+ + alpha-D-Ribose 1-phosphate  (inlasmic)
   Genes: pnp or deoD
   KEGG R02295

6. Nicotinate+5-Phospho-alpha-D-ribose1-diphosphate+H+=>NicotinateD-ribonucleotide+Diphosphate (R01724_C3_in), EC 2.4.2.11
   5-Phospho-alpha-D-ribose 1-diphosphate + Nicotinate + H+ => Nicotinate D-ribonucleotide + Diphosphate  (inlasmic)
   Genes: spr1277
   KEGG R01724

7. ATP+NicotinateD-ribonucleotide=>Diphosphate+Deamino-NAD+ (R03005_C3_in), EC 2.7.7.1, 2.7.7.18
   ATP + Nicotinate D-ribonucleotide => Deamino-NAD+ + Diphosphate  (inlasmic)
   Genes: nadD
   KEGG R03005

8. ATP+Deamino-NAD++NH3=>AMP+Diphosphate+NAD+ (R00189_C3_in), EC 6.3.1.5, 6.3.5.1
   NH3 + Deamino-NAD+ + ATP => AMP + Diphosphate + NAD+  (inlasmic)
   Genes: nadE
   KEGG R00189

9. NicotinateD-ribonucleotide+H2O=>NicotinateD-ribonucleoside+Orthophosphate (R03346_C3_in), EC 3.1.3.5
   H2O + Nicotinate D-ribonucleotide => Nicotinate D-ribonucleoside + Orthophosphate  (inlasmic)
   Genes: spr1057
   KEGG R03346

Genes: pnp, deoD, ppnK, nadE, spr1277, nadD, spr1057